Cardiolipin Biosynthesis CL(16:1(9Z)/18:0/16:1(9Z)/14:0) (SMP0640715)

Organism: Rattus norvegicus
Category: Metabolite Pathway / Metabolic
Propagated by homology from SMP0209868

Description
Cardiolipin (CL) is an important component of the inner mitochondrial membrane where it constitutes about 20% of the total lipid composition. It is essential for the optimal function of numerous enzymes that are involved in mitochondrial energy metabolism (Wikipedia). Cardiolipin biosynthesis occurs mainly in the mitochondria, but there also exists an alternative synthesis route for CDP-diacylglycerol that takes place in the endoplasmic reticulum. This second route may supplement this pathway. All membrane-localized enzymes are coloured dark green in the image. First, dihydroxyacetone phosphate (or glycerone phosphate) from glycolysis is used by the cytosolic enzyme glycerol-3-phosphate dehydrogenase [NAD(+)] to synthesize sn-glycerol 3-phosphate. Second, the mitochondrial outer membrane enzyme glycerol-3-phosphate acyltransferase esterifies an acyl-group to the sn-1 position of sn-glycerol 3-phosphate to form 1-acyl-sn-glycerol 3-phosphate (lysophosphatidic acid or LPA). Third, the enzyme 1-acyl-sn-glycerol-3-phosphate acyltransferase converts LPA into phosphatidic acid (PA or 1,2-diacyl-sn-glycerol 3-phosphate) by esterifying an acyl-group to the sn-2 position of the glycerol backbone. PA is then transferred to the inner mitochondrial membrane to continue cardiolipin synthesis. Fourth, magnesium-dependent phosphatidate cytidylyltransferase catalyzes the conversion of PA into CDP-diacylglycerol. Fifth, CDP-diacylglycerol--glycerol-3-phosphate 3-phosphatidyltransferase synthesizes phosphatidylglycerophosphate (PGP). Sixth, phosphatidylglycerophosphatase and protein-tyrosine phosphatase dephosphorylates PGP to form phosphatidylglycerol (PG). Last, cardiolipin synthase catalyzes the synthesis of cardiolipin by transferring a phosphatidyl group from a second CDP-diacylglycerol to PG. It requires a divalent metal cation cofactor.

References
PMID 15057822, PMID 22673903, PMID 15489334, PMID 15632090